Sterol Biosynthesis in Staphylococcus aureus subsp. aureus USA300
Subsystem of Staphylococcus_aureus_subsp._aureus_USA300_TCH1516_GCF_000017085.1 (wupeng1998/PEAR), a genome-scale metabolic model of Staphylococcus aureus subsp. aureus USA300. It holds 7 reactions and 4 genes.
The model file names no subsystems; reactions are grouped by the subsystem or pathway that their identifiers have in BiGG, VMH, KEGG or MetaCyc, so a group may be only a fragment of its pathway.

- CoA + R Mevalonate + 2 NADP+ <-> 2 H+ + Hydroxymethylglutaryl CoA + 2 NADPH in the cytosol. Hydroxymethylglutaryl CoA reductase (EC 1.1.1.34), encoded by WP_001180323.1.
- CTP + R Mevalonate -> R 5 Phosphomevalonate + CDP + H+ in the cytosol. Mevalonate kinase  ctp (EC 2.7.1.36), encoded by WP_000197034.1.
- R 5 Phosphomevalonate + ATP -> R 5 Diphosphomevalonate + ADP in the cytosol. Phosphomevalonate kinase (EC 2.7.4.2), encoded by WP_000616888.1.
- R 5 Diphosphomevalonate + ATP -> ADP + CO2 + Isopentenyl diphosphate + Phosphate in the cytosol. Diphosphomevalonate decarboxylase (EC 4.1.1.33), encoded by WP_000597335.1.
- GTP + R Mevalonate -> R 5 Phosphomevalonate + GDP + H+ in the cytosol. Mevalonate kinase  gtp (EC 2.7.1.36), encoded by WP_000197034.1.
- R Mevalonate + UTP -> R 5 Phosphomevalonate + H+ + UDP in the cytosol. Mevalonate kinase  utp (EC 2.7.1.36), encoded by WP_000197034.1.
- ATP + R Mevalonate -> R 5 Phosphomevalonate + ADP + H+ in the cytosol. Mevalonate kinase  atp (EC 2.7.1.36), encoded by WP_000197034.1.

Genes: WP_001180323.1, WP_000197034.1, WP_000616888.1, WP_000597335.1